Nitrogen metabolism in Shewanella baltica BA175
Subsystem of Path2Models BMID000000142192, a genome-scale metabolic model of Shewanella baltica BA175. It holds 17 reactions and 16 genes.
The model assigns no subsystems; reactions are grouped by the KEGG pathway of their KEGG reaction, so a group may be only a fragment of its pathway. Arrows are two-way because the pipeline did not curate directions.

1. L-Glutamate:ammonia ligase (ADP-forming) (MNXR32767_i), EC 6.3.1.2
   H(+) + L-glutamine zwitterion + ADP + phosphate <-> NH4(+) + ATP + L-glutamate  (intracellular)
   Genes: Sbal175_2281 or Sbal175_3163 or Sbal175_3943 or Sbal175_1310

2. L-Glutamate:NADP+ oxidoreductase (transaminating) (MNXR31609_i), EC 1.4.1.13
   H(+) + 2-oxoglutarate + L-glutamine zwitterion + NADPH <-> NADP(+) + 2 L-glutamate  (intracellular)
   Genes: Sbal175_3105 or Sbal175_3106 or Sbal175_1938 or Sbal175_2611

3. L-glutamate:NAD+ oxidoreductase (transaminating) (MNXR31608_i), EC 1.4.1.14
   H(+) + NADH(2-) + 2-oxoglutarate + L-glutamine zwitterion <-> NAD(+) + 2 L-glutamate  (intracellular)
   Genes: Sbal175_3105 or Sbal175_3106 or Sbal175_1938 or Sbal175_2611

4. L-glutamate:NAD+ oxidoreductase (deaminating) (MNXR32818_i), EC 1.4.1.2, 1.4.1.3, 1.4.1.4
   H2O + NAD(+) + L-glutamate <-> H(+) + NADH(2-) + NH4(+) + 2-oxoglutarate  (intracellular)
   Genes: Sbal175_1938 or Sbal175_3105 or Sbal175_3106

5. L-Glutamate:NADP+ oxidoreductase (deaminating) (MNXR33333_i), EC 1.4.1.13, 1.4.1.2, 1.4.1.3, 1.4.1.4
   H2O + NADP(+) + L-glutamate <-> H(+) + NH4(+) + 2-oxoglutarate + NADPH  (intracellular)
   Genes: Sbal175_1938 or Sbal175_3105 or Sbal175_3106

6. ammonia:ferricytochrome-c oxidoreductase (MNXR16264_i), EC 1.7.2.2
   6 H(+) + nitrite + 6 ferrocytochrome c <-> NH4(+) + 2 H2O + 6 ferricytochrome c  (intracellular)
   Genes: Sbal175_3632

7. Reduced flavodoxin:dinitrogen oxidoreductase (ATP-hydrolysing) (MNXR59798_i), EC 1.19.6.1
   H2O + ATP + 6 a reduced flavodoxin + dinitrogen <-> 2 NH4(+) + 6 an oxidized flavodoxin + ADP + phosphate  (intracellular)
   Genes: Sbal175_2278

8. reduced ferredoxin:dinitrogen oxidoreductase (ATP-hydrolysing) (MNXR56267_i), EC 1.18.6.1
   8 H(+) + 8 reduced ferredoxin + 16 H2O + 16 ATP + dinitrogen <-> 2 NH4(+) + 8 oxidized ferredoxin + 16 ADP + 16 phosphate + H2  (intracellular)
   Genes: Sbal175_2278

9. nitrite:ferredoxin oxidoreductase (MNXR7602_i), EC 1.7.7.2
   nitrite + 2 oxidized ferredoxin + H2O <-> 2 reduced ferredoxin + nitrate  (intracellular)
   Genes: Sbal175_0854 or Sbal175_0855 or Sbal175_2442 or Sbal175_2443

10. Ammonia:ferredoxin oxidoreductase (MNXR56716_i), EC 1.7.7.1
   7 H(+) + nitrite + 6 reduced ferredoxin <-> NH4(+) + 6 oxidized ferredoxin + 2 H2O  (intracellular)
   Genes: Sbal175_3632

11. NIRBD-RXN.c (MNXR55793_i), EC 1.6.6.-, 1.7.1.4
   5 H(+) + 3 NADH(2-) + nitrite <-> NH4(+) + 2 H2O + 3 NAD(+)  (intracellular)
   Genes: Sbal175_3632

12. nitrite:NAD+ oxidoreductase (MNXR10236_i), EC 1.17.3.2, 1.7.1.1, 1.7.1.2
   H(+) + NADH(2-) + nitrate <-> nitrite + H2O + NAD(+)  (intracellular)
   Genes: Sbal175_0854 or Sbal175_0855 or Sbal175_2442 or Sbal175_2443

13. nitrite:acceptor oxidoreductase (MNXR56726_i), EC 1.7.99.4
   nitrite + H2O + an oxidized electron acceptor <-> nitrate + AH2  (intracellular)
   Genes: Sbal175_0854 or Sbal175_0855 or Sbal175_2442 or Sbal175_2443

14. nitrite:NADP+ oxidoreductase (MNXR6576_i), EC 1.7.1.1, 1.7.1.2, 1.7.1.3
   H(+) + nitrate + NADPH <-> nitrite + H2O + NADP(+)  (intracellular)
   Genes: Sbal175_0854 or Sbal175_0855 or Sbal175_2442 or Sbal175_2443

15. Nitrite reductase (NAD(P)H) (MNXR55794_i), EC 1.7.1.4
   5 H(+) + nitrite + 3 NADPH <-> NH4(+) + 2 H2O + 3 NADP(+)  (intracellular)
   Genes: Sbal175_3632

16. ethylnitronate:oxygen 2-oxidoreductase (nitrite-forming) (MNXR59104_i), EC 1.13.12.16
   H(+) + nitrite + H2O + flavin mononucleotide + acetaldehyde <-> FMNH2 + nitroethane + dioxygen  (intracellular)
   Genes: Sbal175_3796

17. carbonate hydro-lyase (carbon-dioxide-forming) (MNXR2856_i), EC 1.6.5.4, 4.2.1.1
   H(+) + bicarbonate <-> CO(2) + H2O  (intracellular)
   Genes: Sbal175_2011

Genes: Sbal175_3105, Sbal175_3106, Sbal175_1938, Sbal175_2611, Sbal175_2281, Sbal175_3163, Sbal175_3943, Sbal175_1310, Sbal175_0854, Sbal175_0855, Sbal175_2442, Sbal175_2443, Sbal175_3796, Sbal175_3632, Sbal175_2011, Sbal175_2278